Folate biosynthesis in Clostridiales bacterium
Subsystem of . (ModelSEED/MicrobiomeNotebooks), a genome-scale metabolic model of Clostridiales bacterium. It holds 11 reactions and 11 genes.
The model file names no subsystems; reactions are grouped by the subsystem or pathway that their identifiers have in BiGG, VMH, KEGG or MetaCyc, so a group may be only a fragment of its pathway.

1. ATP:2-amino-4-hydroxy-6-hydroxymethyl-7,8-dihydropteridine 6'-pyrophosphotransferase, EC 2.7.6.3
   ATP + 6-hydroxymethyl dihydropterin -> AMP + H+ + 2-Amino-4-hydroxy-6-hydroxymethyl-7-8-dihydropteridinediphosphate  (cytosol)
   Genes: JCPJNN_04830

2. 2-amino-4-hydroxy-6-hydroxymethyl-7,8-dihydropteridine-diphosphate:4-aminobenzoate 2-amino-4-hydroxydihydropteridine-6-methenyltransferase, EC 2.5.1.15
   ABEE + 2-Amino-4-hydroxy-6-hydroxymethyl-7-8-dihydropteridinediphosphate -> PPi + H+ + Dihydropteroate  (cytosol)
   Genes: JCPJNN_04835 or JCPJNN_04830

3. 2-amino-4-hydroxy-6-hydroxymethyl-7,8-dihydropteridine:4-aminobenzoate 2-amino-4-hydroxydihydropteridine-6-methenyltransferase, EC 2.5.1.15
   ABEE + 6-hydroxymethyl dihydropterin <-> H2O + Dihydropteroate  (cytosol)
   Genes: JCPJNN_04835 or JCPJNN_04830

4. 7,8-dihydropteroate:L-glutamate ligase (ADP-forming), EC 6.3.2.12, 6.3.2.17
   ATP + L-Glutamate + Dihydropteroate -> ADP + Phosphate + H+ + Dihydrofolate  (cytosol)
   Genes: (JCPJNN_04850 or JCPJNN_24250) and (JCPJNN_04850 or JCPJNN_24250)

5. 4-amino-4-deoxychorismate pyruvate-lyase, EC 4.1.3.38
   ADC -> Pyruvate + H+ + ABEE  (cytosol)
   Genes: JCPJNN_11555

6. GTP 8,9-hydrolase, EC 3.5.4.16
   H2O + GTP -> Formamidopyrimidine nucleoside triphosphate  (cytosol)
   Genes: JCPJNN_04845

7. formamidopyrimidine nucleoside triphosphate amidohydrolase, EC 3.5.4.16
   H2O + Formamidopyrimidine nucleoside triphosphate <-> Formate + H+ + 2,5-Diaminopyrimidine nucleoside triphosphate  (cytosol)
   Genes: JCPJNN_04845

8. 2,5-Diaminopyrimidine nucleoside triphosphate mutase, EC 3.5.4.16
   2,5-Diaminopyrimidine nucleoside triphosphate <-> 2,5-Diamino-6-(5'-triphosphoryl-3',4'-trihydroxy-2'-oxopentyl)- amino-4-oxopyrimidine  (cytosol)
   Genes: JCPJNN_04845

9. 2-Amino-4-hydroxy-6-(erythro-1,2,3-trihydroxypropyl) dihydropteridine triphosphate hydrolase, EC 3.5.4.16
   2,5-Diamino-6-(5'-triphosphoryl-3',4'-trihydroxy-2'-oxopentyl)- amino-4-oxopyrimidine -> H2O + 7,8-Dihydroneopterin 3'-triphosphate  (cytosol)
   Genes: JCPJNN_04845 or JCPJNN_01090

10. 2-Amino-4-hydroxy-6-(erythro-1,2,3-trihydroxypropyl) dihydropteridine triphosphate phosphohydrolase (alkaline optimum), EC 3.1.3.1
   3 H2O + 7,8-Dihydroneopterin 3'-triphosphate -> 3 Phosphate + 3 H+ + Dihydroneopterin  (cytosol)
   Genes: JCPJNN_00360 or JCPJNN_08280 or JCPJNN_10085 or JCPJNN_04840

11. Tetrahydrofolate:L-glutamate gamma-ligase (ADP-forming), EC 6.3.2.17
   ATP + L-Glutamate + Tetrahydrofolate -> ADP + Phosphate + H+ + THF-L-glutamate  (cytosol)
   Genes: JCPJNN_04850 or JCPJNN_24250